Histidine metabolism in Ruminococcus bicirculans (ex Wegman et al. 2014)
Subsystem of 1160721.7 (emmamglass/ProbioticsAndWomensHealth), a genome-scale metabolic model of Ruminococcus bicirculans (ex Wegman et al. 2014). It holds 10 reactions and 12 genes.
The model file names no subsystems; reactions are grouped by the subsystem or pathway that their identifiers have in BiGG, VMH, KEGG or MetaCyc, so a group may be only a fragment of its pathway.
Gene identifiers with a prefix, such as rus:RBI_II00043, appear to be sequence matches in KEGG and can belong to other species.

1. Phosphoribosyladenosine Triphosphate:Pyrophosphate Phosphoribosyltransferase (rxn19213_c), EC 2.4.2.17
   ATP + PRPP → PPi + H+ + Phosphoribosyl-ATP  (cytosol)
   Genes: rus:RBI_II00043 or rus:RBI_II00042

2. Phosphoribosyl-Atp Pyrophosphatase (rxn19898_c), EC 3.6.1.31
   Phosphoribosyl-ATP + H2O → Phosphoribosyl-AMP + PPi + 2 H+  (cytosol)
   Genes: rus:RBI_II00050

3. 1-(5-phospho-D-ribosyl)-AMP 1,6-hydrolase (rxn30697_c), EC 3.5.4.19
   H2O + Phosphoribosyl-AMP ⇌ phosphoribosylformiminoaicar-phosphate  (cytosol)
   Genes: rus:RBI_II00049

4. 1-(5-Phosphoribosyl)-5-[(5-Phosphoribosylamino)Methylideneamino]Imidazole-4-Carboxamide Ketol-Isomerase (rxn20608_c), EC 5.3.1.16
   phosphoribosylformiminoaicar-phosphate ⇌ phosphoribulosylformimino-AICAR-phosphate  (cytosol)
   Genes: rus:RBI_I01389

5. GLUTAMIDOTRANS-RXN (rxn19830_c), EC 2.4.2.-, 4.1.3.-, 4.3.2.10
   L-Glutamine + phosphoribulosylformimino-AICAR-phosphate → L-Glutamate + H+ + D-erythro-imidazol-glycerol-phosphate + AICAR  (cytosol)
   Genes: rus:RBI_II00047 or rus:RBI_II00046

6. 5-Amino-2-oxopentanoate:2-oxoglutarate aminotransferase (rxn38148_c), EC 2.6.1.9
   imidazole acetol-phosphate + L-Glutamate ⇌ L-histidinol-phosphate + 2-Oxoglutarate  (cytosol)
   Genes: rus:RBI_I00024

7. HISTIDPHOS-RXN (rxn30698_c), EC 3.1.3.15
   H2O + L-histidinol-phosphate → Phosphate + L-Histidinol  (cytosol)
   Genes: rus:RBI_I00721 or dfg:B0537_03745

8. Histidinol dehydrogenase (rxn19896_c), EC 1.1.1.23
   L-Histidinol + NAD ⇌ NADH + H+ + L-Histidinal  (cytosol)
   Genes: rus:RBI_II00044

9. Histidinal dehydrogenase (rxn19892_c), EC 1.1.1.23
   L-Histidinal + H2O + NAD ⇌ L-Histidine + NADH + 2 H+  (cytosol)
   Genes: rus:RBI_II00044

10. D-erythro-1-(Imidazol-4-yl)glycerol 3-phosphate hydro-lyase (rxn30708_c), EC 4.2.1.19
   D-erythro-imidazol-glycerol-phosphate → H2O + imidazole acetol-phosphate  (cytosol)
   Genes: rus:RBI_II00045

Genes: rus:RBI_II00050, rus:RBI_I01389, rus:RBI_I00024, rus:RBI_II00045, rus:RBI_II00049, rus:RBI_II00043, rus:RBI_II00042, rus:RBI_II00044, rus:RBI_II00047, rus:RBI_II00046, rus:RBI_I00721, dfg:B0537_03745